A KEGG organism pathway
Organism: Rhodococcus sp. PBTS 1 (Prokaryotes > Bacteria > Actinomycetota > Rhodococcus)
Derived from the reference map by orthology, which does not show that the pathway is active here.

Reaction sequence 1:
1. L-Aspartate => 4-Phospho-L-aspartate. ATP + L-Aspartate <=> ADP + 4-Phospho-L-aspartate (R00480, EC 2.7.2.4). Catalysed by aspartate kinase: ask (A3Q40_03505).
2. 4-Phospho-L-aspartate => L-Aspartate 4-semialdehyde. L-Aspartate 4-semialdehyde + Orthophosphate + NADP+ <=> 4-Phospho-L-aspartate + NADPH + H+ (R02291, EC 1.2.1.11). Catalysed by aspartate-semialdehyde dehydrogenase: asd (A3Q40_03504).
3. L-Aspartate 4-semialdehyde => (2S,4S)-4-Hydroxy-2,3,4,5-tetrahydrodipicolinate. L-Aspartate 4-semialdehyde + Pyruvate <=> (2S,4S)-4-Hydroxy-2,3,4,5-tetrahydrodipicolinate + H2O (R10147, EC 4.3.3.7). Catalysed by 4-hydroxy-tetrahydrodipicolinate synthase: dapA (A3Q40_01444).
4. (2S,4S)-4-Hydroxy-2,3,4,5-tetrahydrodipicolinate => 2,3,4,5-Tetrahydrodipicolinate. 2,3,4,5-Tetrahydrodipicolinate + NAD+ + H2O <=> (2S,4S)-4-Hydroxy-2,3,4,5-tetrahydrodipicolinate + NADH + H+ (R04198, EC 1.17.1.8). Catalysed by 4-hydroxy-tetrahydrodipicolinate reductase: dapB (A3Q40_01433). Alternatively: 2,3,4,5-Tetrahydrodipicolinate + NADP+ + H2O <=> (2S,4S)-4-Hydroxy-2,3,4,5-tetrahydrodipicolinate + NADPH + H+ (R04199, EC 1.17.1.8). Catalysed by 4-hydroxy-tetrahydrodipicolinate reductase: dapB.
5. 2,3,4,5-Tetrahydrodipicolinate => N-Succinyl-2-L-amino-6-oxoheptanedioate. Succinyl-CoA + 2,3,4,5-Tetrahydrodipicolinate + H2O <=> CoA + N-Succinyl-2-L-amino-6-oxoheptanedioate (R04365, EC 2.3.1.117). Catalysed by 2,3,4,5-tetrahydropyridine-2,6-dicarboxylate N-succinyltransferase: dapD (A3Q40_02317).
6. N-Succinyl-2-L-amino-6-oxoheptanedioate <=> N-Succinyl-LL-2,6-diaminoheptanedioate. N-Succinyl-LL-2,6-diaminoheptanedioate + 2-Oxoglutarate <=> N-Succinyl-2-L-amino-6-oxoheptanedioate + L-Glutamate (R04475, EC 2.6.1.17). Catalysed by acetylornithine/N-succinyldiaminopimelate aminotransferase: argD (A3Q40_01859); N-succinyldiaminopimelate aminotransferase: dapC (A3Q40_02759).
7. N-Succinyl-LL-2,6-diaminoheptanedioate => LL-2,6-Diaminoheptanedioate. N-Succinyl-LL-2,6-diaminoheptanedioate + H2O <=> Succinate + LL-2,6-Diaminoheptanedioate (R02734, EC 3.5.1.18). Catalysed by succinyl-diaminopimelate desuccinylase: dapE_3 (A3Q40_02316).
8. LL-2,6-Diaminoheptanedioate <=> meso-2,6-Diaminoheptanedioate (R02735, EC 5.1.1.7). Catalysed by diaminopimelate epimerase: dapF (A3Q40_01471).
9. meso-2,6-Diaminoheptanedioate => L-Lysine. meso-2,6-Diaminoheptanedioate <=> L-Lysine + CO2 (R00451, EC 4.1.1.20). Catalysed by diaminopimelate decarboxylase: lysA (A3Q40_00801).

Further reactions:
- meso-2,6-Diaminoheptanedioate => UDP-N-acetylmuramoyl-L-alanyl-gamma-D-glutamyl-meso-2,6-diaminopimelate. ATP + UDP-N-acetylmuramoyl-L-alanyl-D-glutamate + meso-2,6-Diaminoheptanedioate <=> ADP + Orthophosphate + UDP-N-acetylmuramoyl-L-alanyl-gamma-D-glutamyl-meso-2,6-diaminopimelate (R02788, EC 6.3.2.13). Catalysed by UDP-N-acetylmuramoyl-L-alanyl-D-glutamate--2,6-diaminopimelate ligase: murE_2 (A3Q40_01211), murE_1 (A3Q40_00399).
- UDP-N-acetylmuramoyl-L-alanyl-gamma-D-glutamyl-meso-2,6-diaminopimelate => UDP-N-acetylmuramoyl-L-alanyl-D-glutamyl-6-carboxy-L-lysyl-D-alanyl-D-alanine. ATP + UDP-N-acetylmuramoyl-L-alanyl-gamma-D-glutamyl-meso-2,6-diaminopimelate + D-Alanyl-D-alanine <=> ADP + Orthophosphate + UDP-N-acetylmuramoyl-L-alanyl-D-glutamyl-6-carboxy-L-lysyl-D-alanyl-D-alanine (R04617, EC 6.3.2.10). Catalysed by UDP-N-acetylmuramoyl-tripeptide--D-alanyl-D-alanine ligase: murF (A3Q40_01212).
- L-Homoserine <=> L-Aspartate 4-semialdehyde. L-Homoserine + NAD+ <=> L-Aspartate 4-semialdehyde + NADH + H+ (R01773, EC 1.1.1.3). Catalysed by homoserine dehydrogenase: hom (A3Q40_00802).
- L-Homoserine <=> L-Aspartate 4-semialdehyde. L-Homoserine + NADP+ <=> L-Aspartate 4-semialdehyde + NADPH + H+ (R01775, EC 1.1.1.3). Catalysed by homoserine dehydrogenase: hom.

Compounds on the reference map, across all species:
Acetyl-CoA; 2-Oxoglutarate; L-Lysine; L-Aspartate; L-Homoserine; 2-Oxoadipate; L-Aspartate 4-semialdehyde; N6-(L-1,3-Dicarboxypropyl)-L-lysine; LL-2,6-Diaminoheptanedioate; meso-2,6-Diaminoheptanedioate; L-2-Aminoadipate; (R)-2-Hydroxybutane-1,2,4-tricarboxylate; 4-Phospho-L-aspartate; L-2-Amino-6-oxoheptanedioate; 2,3,4,5-Tetrahydrodipicolinate; (Z)-But-1-ene-1,2,4-tricarboxylate; L-2-Aminoadipate 6-semialdehyde; N6-Acetyl-LL-2,6-diaminoheptanedioate; N-Succinyl-LL-2,6-diaminoheptanedioate; N-Succinyl-2-L-amino-6-oxoheptanedioate; UDP-N-acetylmuramoyl-L-alanyl-gamma-D-glutamyl-meso-2,6-diaminopimelate; UDP-N-acetylmuramoyl-L-alanyl-D-glutamyl-6-carboxy-L-lysyl-D-alanyl-D-alanine; alpha-Aminoadipoyl-S-acyl enzyme; N-Acetyl-L-2-amino-6-oxopimelate; L-2-Aminoadipate adenylate; Homoisocitrate; L-Pyrrolysine; LysW-gamma-L-alpha-aminoadipate; LysW-gamma-L-alpha-aminoadipyl 6-phosphate; LysW-gamma-L-alpha-aminoadipate 6-semialdehyde; LysW-gamma-L-lysine; (2S,4S)-4-Hydroxy-2,3,4,5-tetrahydrodipicolinate; (2R,3R)-3-Methylornithine; (2R,3R)-3-Methylornithinyl-N6-lysine; (2R,3R)-3-Methylglutamyl-5-semialdehyde-N6-lysine

The pathway described above: Lysine biosynthesis - Rhodococcus sp. PBTS 1
KEGG pathway rhu00300
Class: Metabolism > Amino acid metabolism

Modules complete in this genome:
- Lysine biosynthesis, succinyl-DAP pathway, aspartate => lysine (M00016)

Related pathways:
- Glycolysis / Gluconeogenesis; Citrate cycle (TCA cycle); Alanine, aspartate and glutamate metabolism; Glycine, serine and threonine metabolism; Lysine degradation; Peptidoglycan biosynthesis; Pyruvate metabolism
